One subsystem of model_modified (SysBioChalmers/EnzymeConstrained_humanModels), a genome-scale metabolic model of Homo sapiens: 15 reactions and 10 genes.

1. HMR_4500, EC 2.7.8.-
   apo-[ACP] + CoA -> [ACP] + PAP  (cytosol)
   Genes: AASDHPPT
   Evidence: PMID 12815048, 4561013

2. HMR_4715, EC 2.7.1.33, 2.7.1.34
   ATP + pantetheine -> ADP + H+ + phosphopantetheine  (mitochondria)
   Genes: PANK3 or PANK2 or PANK1 or PANK4
   Evidence: PMID 13163064, 15105273, 15659606

3. HMR_4734, EC 2.7.7.3
   ATP + H+ + phosphopantetheine -> dephospho-CoA + PPi  (mitochondria)
   Genes: COASY
   Evidence: PMID 11923312, 11994049, 13163064, 15893380

4. HMR_4058, EC 2.7.1.24
   ATP + dephospho-CoA -> ADP + CoA + H+  (mitochondria)
   Genes: COASY
   Evidence: PMID 11923312, 11994049, 13163064, 15893380

5. HMR_4718, EC 2.7.1.33
   ATP + pantothenate -> ADP + D-4-phosphopantothenate + H+  (cytosol)
   Genes: PANK3 or PANK2 or PANK1 or PANK4
   Evidence: PMID 10625688, 11923312, 13630913, 15105273, 15659606, 15893380, 16040613, 17242360, 2995137, 2999132, 4337331, 7084227

6. HMR_4723, EC 6.3.2.5
   CTP + cysteine + D-4-phosphopantothenate -> (R)-4-phosphopantothenoyl-cysteine + CMP + H+ + PPi  (cytosol)
   Genes: PPCS
   Evidence: PMID 11923312, 12906824, 15893380

7. HMR_4725, EC 4.1.1.36
   (R)-4-phosphopantothenoyl-cysteine + H+ -> CO2 + phosphopantetheine  (cytosol)
   Genes: PPCDC
   Evidence: PMID 11923312, 13630913, 15893380, 4459135, 6061681

8. HMR_4727, EC 2.7.7.3
   ATP + H+ + phosphopantetheine <-> dephospho-CoA + PPi  (cytosol)
   Genes: COASY
   Evidence: PMID 11923312, 11994049, 13163064, 15893380

9. HMR_3871, EC 2.7.1.24
   ATP + dephospho-CoA -> ADP + CoA + H+  (cytosol)
   Genes: COASY
   Evidence: PMID 11923312, 11994049, 13163064, 15893380

10. HMR_4730, EC 2.7.1.33
   (R)-4-phosphopantothenoyl-cysteine + ADP + H+ <-> ATP + N-pantothenoylcysteine  (cytosol)
   Genes: PANK3 or PANK2 or PANK1 or PANK4
   Evidence: PMID 10625688, 13630913, 15105273, 15659606, 16040613

11. HMR_4716, EC 4.1.1.30
   H+ + N-pantothenoylcysteine -> CO2 + pantetheine  (cytosol)
   Genes: GCDH
   Evidence: PMID 13163064

12. HMR_4714, EC 2.7.1.33, 2.7.1.34
   ATP + pantetheine -> ADP + H+ + phosphopantetheine  (cytosol)
   Genes: PANK3 or PANK2 or PANK1 or PANK4
   Evidence: PMID 13163064, 15105273, 15659606

13. HMR_4731, EC 2.7.1.33
   (R)-4-phosphopantothenoyl-cysteine + ADP + H+ <-> ATP + N-pantothenoylcysteine  (mitochondria)
   Genes: PANK3 or PANK2 or PANK1 or PANK4
   Evidence: PMID 10625688, 13630913, 15105273, 15659606, 16040613

14. HMR_4733, EC 4.1.1.36
   (R)-4-phosphopantothenoyl-cysteine + H+ -> CO2 + phosphopantetheine  (mitochondria)
   Genes: PPCDC
   Evidence: PMID 11923312, 13630913, 15893380, 4459135, 6061681

15. HMR_7731, EC 3.1.3.2
   CoA + H2O -> dephospho-CoA + Pi  (lysosome)
   Genes: ACP2

Genes: COASY, AASDHPPT, PANK3, PANK2, PANK1, PANK4, GCDH, PPCS, PPCDC, ACP2

Subsystem: Pantothenate and CoA biosynthesis